De Novo Triacylglycerol Biosynthesis TG(14:0/16:0/24:0) (SMP0088023, PW089042)

Organism: Rattus norvegicus
Category: Metabolic

Steps:
1. NADH + Dihydroxyacetone phosphate + Hydrogen Ion => NAD + Glycerol 3-phosphate; catalysed by Glycerol-3-phosphate dehydrogenase [NAD(+)], cytoplasmic (Gpd1l)
2. Tetradecanoyl-CoA + Glycerol 3-phosphate => Coenzyme A + LPA(14:0/0:0); catalysed by Glycerol-3-phosphate acyltransferase 2, mitochondrial (Gpat2)
3. Transport: LPA(14:0/0:0) [Mitochondrial Outer Membrane] => LPA(14:0/0:0) [Endoplasmic Reticulum Membrane]
4. Palmityl-CoA + LPA(14:0/0:0) => Coenzyme A + PA(14:0/16:0); catalysed by 1-acylglycerol-3-phosphate O-acyltransferase 1
5. Water + PA(14:0/16:0) => DG(14:0/16:0/0:0) + Phosphate; catalysed by Lipin 2
6. Tetracosanoyl-CoA + DG(14:0/16:0/0:0) => Coenzyme A + TG(14:0/16:0/24:0); catalysed by Diacylglycerol O-acyltransferase (Dgat1)

Linked pathways:
Glycolysis via Dihydroxyacetone phosphate

Proteins:
Glycerol-3-phosphate dehydrogenase [NAD(+)] (Gpd1l, D3ZAP9); Glycerol-3-phosphate acyltransferase 2, mitochondrial (Gpat2, D3ZI76); 1-acylglycerol-3-phosphate O-acyltransferase 1; Lipin 2; Diacylglycerol O-acyltransferase 1 (Dgat1, Q9ERM3)

Metabolites:
Coenzyme A; DG(14:0/16:0/0:0); Dihydroxyacetone phosphate; Glycerol 3-phosphate; Hydrogen Ion; LPA(14:0/0:0); NAD; NADH; PA(14:0/16:0); Palmityl-CoA; Phosphate; TG(14:0/16:0/24:0); Tetracosanoyl-CoA; Tetradecanoyl-CoA; Water

Description:
A triglyceride (TG, triacylglycerol, TAG, or triacylglyceride) is an ester derived from glycerol and three fatty acids. Triglycerides are the main constituents of body fat in humans and other animals, as well as vegetable fat. They are also present in the blood to enable the bidirectional transference of adipose fat and blood glucose from the liver, and are a major component of human skin oils (Wikipedia). De novo biosynthesis of triglycerides is also known as the phosphatidic acid pathway, and it is mainly associated with the liver and adipose tissue. All membrane-localized enzymes are coloured dark green in the image. First, dihydroxyacetone phosphate (or glycerone phosphate) from glycolysis is used by the cytosolic enzyme glycerol-3-phosphate dehydrogenase [NAD(+)] to synthesize sn-glycerol 3-phosphate. Second, the mitochondrial outer membrane enzyme glycerol-3-phosphate acyltransferase esterifies an acyl-group to the sn-1 position of sn-glycerol 3-phosphate to form 1-acyl-sn-glycerol 3-phosphate (lysophosphatidic acid or LPA). The next three steps are localized to the endoplasmic reticulum membrane. The enzyme 1-acyl-sn-glycerol-3-phosphate acyltransferase converts LPA into phosphatidic acid (1,2-diacyl-sn-glycerol 3-phosphate) by esterifying an acyl-group to the sn-2 position of the glycerol backbone. Next, magnesium-dependent phosphatidate phosphatase catalyzes the conversion of phosphatidic acid into diacylglycerol. Last, the enzyme diacylglycerol O-acyltransferase synthesizes triacylglycerol from diacylglycerol and a fatty acyl-CoA.